Cardiolipin Biosynthesis CL(14:1(9Z)/18:1(9Z)/20:4(8Z,11Z,14Z,17Z)/20:4(8Z,11Z,14Z,17Z)) (SMP0097493, PW098516)

Organism: Drosophila melanogaster
Category: Metabolic

Summary:
Cardiolipin (CL) is an important component of the inner mitochondrial membrane where it constitutes about 20% of the total lipid composition. It is essential for the optimal function of numerous enzymes that are involved in mitochondrial energy metabolism (Wikipedia). Cardiolipin biosynthesis occurs mainly in the mitochondria, but there also exists an alternative synthesis route for CDP-diacylglycerol that takes place in the endoplasmic reticulum. This second route may supplement this pathway. All membrane-localized enzymes are coloured dark green in the image. First, dihydroxyacetone phosphate (or glycerone phosphate) from glycolysis is used by the cytosolic enzyme glycerol-3-phosphate dehydrogenase [NAD(+)] to synthesize sn-glycerol 3-phosphate. Second, the mitochondrial outer membrane enzyme glycerol-3-phosphate acyltransferase esterifies an acyl-group to the sn-1 position of sn-glycerol 3-phosphate to form 1-acyl-sn-glycerol 3-phosphate (lysophosphatidic acid or LPA). Third, the enzyme 1-acyl-sn-glycerol-3-phosphate acyltransferase converts LPA into phosphatidic acid (PA or 1,2-diacyl-sn-glycerol 3-phosphate) by esterifying an acyl-group to the sn-2 position of the glycerol backbone. PA is then transferred to the inner mitochondrial membrane to continue cardiolipin synthesis. Fourth, magnesium-dependent phosphatidate cytidylyltransferase catalyzes the conversion of PA into CDP-diacylglycerol. Fifth, CDP-diacylglycerol--glycerol-3-phosphate 3-phosphatidyltransferase synthesizes phosphatidylglycerophosphate (PGP). Sixth, phosphatidylglycerophosphatase and protein-tyrosine phosphatase dephosphorylates PGP to form phosphatidylglycerol (PG). Last, cardiolipin synthase catalyzes the synthesis of cardiolipin by transferring a phosphatidyl group from a second CDP-diacylglycerol to PG. It requires a divalent metal cation cofactor.

Reactions:
1. NADH + Dihydroxyacetone phosphate + Hydrogen Ion => NAD + Glycerol 3-phosphate; catalysed by Glycerol-3-phosphate dehydrogenase [NAD(+)], cytoplasmic (Gpdh)
2. Myristoleoyl-CoA + Glycerol 3-phosphate => Coenzyme A + LPA(14:1(9Z)/0:0); catalysed by BcDNA.GH07066 (mino)
3. Oleoyl-CoA + LPA(14:1(9Z)/0:0) => Coenzyme A + PA(14:1(9Z)/18:1(9Z)); catalysed by 1-acyl-sn-glycerol-3-phosphate acyltransferase (Agpat1)
4. Transport: PA(14:1(9Z)/18:1(9Z)) [Mitochondrial Outer Membrane] => PA(14:1(9Z)/18:1(9Z)) [Mitochondrial Inner Membrane]
5. Cytidine triphosphate + PA(14:1(9Z)/18:1(9Z)) => CDP-DG(14:1(9Z)/18:1(9Z)) + Pyrophosphate; catalysed by Phosphatidate cytidylyltransferase (CdsA-RA); EC 2.7.7.41
6. CDP-DG(14:1(9Z)/18:1(9Z)) + Glycerol 3-phosphate => Cytidine monophosphate + PGP(14:1(9Z)/18:1(9Z)); catalysed by CDP-diacylglycerol--glycerol-3-phosphate 3-phosphatidyltransferase (PL D); EC 2.7.8.5
7. Water + PGP(14:1(9Z)/18:1(9Z)) => PG(14:1(9Z)/18:1(9Z)) + Phosphate; catalysed by Phosphatidylglycerophosphatase and protein-tyrosine phosphatase 1 (PTPMT1)
8. PG(14:1(9Z)/18:1(9Z)) + CDP-DG(20:4(8Z,11Z,14Z,17Z)/20:4(8Z,11Z,14Z,17Z)) => Cytidine monophosphate + CL(14:1(9Z)/18:1(9Z)/20:4(8Z,11Z,14Z,17Z)/20:4(8Z,11Z,14Z,17Z)); catalysed by Probable cardiolipin synthase (CMP-forming) (CLS)

Linked pathways:
Glycolysis via Dihydroxyacetone phosphate

Proteins:
Phosphatidate cytidylyltransferase (CdsA-RA, B6IDT4); BcDNA.GH07066 (mino, Q9Y137); 1-acyl-sn-glycerol-3-phosphate acyltransferase (Agpat1, Q9VYJ4); Glycerol-3-phosphate dehydrogenase [NAD(+)], cytoplasmic (Gpdh, Q9VML0); CDP-diacylglycerol--glycerol-3-phosphate 3-phosphatidyltransferase (PL D, Q9VE36); Phosphatidylglycerophosphatase and protein-tyrosine phosphatase 1 (PTPMT1, Q9VCI6); Probable cardiolipin synthase (CMP-forming) (CLS, Q9VBN4)

Metabolites:
CDP-DG(14:1(9Z)/18:1(9Z)); CDP-DG(20:4(8Z,11Z,14Z,17Z)/20:4(8Z,11Z,14Z,17Z)); CL(14:1(9Z)/18:1(9Z)/20:4(8Z,11Z,14Z,17Z)/20:4(8Z,11Z,14Z,17Z)); Coenzyme A; Cytidine monophosphate; Cytidine triphosphate; Dihydroxyacetone phosphate; Glycerol 3-phosphate; Hydrogen Ion; LPA(14:1(9Z)/0:0); Myristoleoyl-CoA; NAD; NADH; Oleoyl-CoA; PA(14:1(9Z)/18:1(9Z)); PG(14:1(9Z)/18:1(9Z)); PGP(14:1(9Z)/18:1(9Z)); Phosphate; Pyrophosphate; Water